# Metabolic pathways - Phocaeicola dorei HS1_L_3_B_079 (part 6 of 6)
KEGG pathway bdh01100
Organism: Phocaeicola dorei HS1_L_3_B_079 (Prokaryotes > Bacteria > Bacteroidota > Phocaeicola)
Derived from the reference map by orthology, which does not show that the pathway is active here.

Further reactions:
(GalNAc)2 (GlcA)1 (S)2 <=> DWA-2. G12336 + H2O <=> DWA-2 + N-Acetylgalactosamine 4-sulfate (R07825, EC 3.2.1.35). Catalysed by hyaluronoglucosaminidase: GV66_10670.
Propanoate <=> Propanoyl-CoA. ATP + Propanoate + CoA <=> AMP + Diphosphate + Propanoyl-CoA (R00925, EC 6.2.1.1). Catalysed by acetyl-CoA synthetase: GV66_03085.
Propanoate <=> Propanoyl phosphate. ATP + Propanoate <=> ADP + Propanoyl phosphate (R01353, EC 2.7.2.1). Catalysed by acetate kinase: GV66_02815.
D-Tagatose 6-phosphate <=> D-Tagatose 1,6-bisphosphate. D-Tagatose 6-phosphate + ATP <=> D-Tagatose 1,6-bisphosphate + ADP (R03236, EC 2.7.1.11). Catalysed by 6-phosphofructokinase 1: GV66_09960, GV66_10140, GV66_13085; ATP-dependent phosphofructokinase / diphosphate-dependent phosphofructokinase: GV66_06630.
D-Tagatose 6-phosphate <=> D-Tagatose 1,6-bisphosphate. CTP + D-Tagatose 6-phosphate <=> CDP + D-Tagatose 1,6-bisphosphate (R03237, EC 2.7.1.11). Catalysed by 6-phosphofructokinase 1: GV66_09960, GV66_10140, GV66_13085.
D-Tagatose 6-phosphate <=> D-Tagatose 1,6-bisphosphate. UTP + D-Tagatose 6-phosphate <=> UDP + D-Tagatose 1,6-bisphosphate (R03238, EC 2.7.1.11). Catalysed by 6-phosphofructokinase 1: GV66_09960, GV66_10140, GV66_13085.
D-Tagatose 6-phosphate <=> D-Tagatose 1,6-bisphosphate. ITP + D-Tagatose 6-phosphate <=> IDP + D-Tagatose 1,6-bisphosphate (R03239, EC 2.7.1.11). Catalysed by 6-phosphofructokinase 1: GV66_09960, GV66_10140, GV66_13085.
myo-Inositol 4-phosphate <=> myo-Inositol. myo-Inositol 4-phosphate + H2O <=> myo-Inositol + Orthophosphate (R01186, EC 3.1.3.25). Catalysed by myo-inositol-1(or 4)-monophosphatase: GV66_17915.
Agmatine <=> N-Carbamoylputrescine. Agmatine + H2O <=> N-Carbamoylputrescine + Ammonia (R01416, EC 3.5.3.12). Catalysed by agmatine deiminase: GV66_17325.
N-Carbamoylputrescine <=> Putrescine. N-Carbamoylputrescine + H2O <=> Putrescine + CO2 + Ammonia (R01152, EC 3.5.1.53). Catalysed by N-carbamoylputrescine amidase: GV66_17320.
Putrescine <=> N-Acetylputrescine. Acetyl-CoA + Putrescine <=> CoA + N-Acetylputrescine (R01154, EC 2.3.1.57). Catalysed by diamine N-acetyltransferase: GV66_15810.
Agmatine <=> N1-[(S)-3-amino-3-carboxypropyl]agmatine. N1-[(S)-3-amino-3-carboxypropyl]agmatine + NADP+ + H2O <=> Agmatine + L-Aspartate 4-semialdehyde + NADPH + H+ (R13291, EC 1.5.1.55). Catalysed by carboxyaminopropylagmatine dehydrogenase: GV66_12420.
N1-[(S)-3-amino-3-carboxypropyl]agmatine <=> N1-(3-Aminopropyl)agmatine. N1-[(S)-3-amino-3-carboxypropyl]agmatine <=> N1-(3-Aminopropyl)agmatine + CO2 (R13284, EC 4.1.1.127). Catalysed by carboxyaminopropylagmatine decarboxylase: GV66_18335.
Creatinine <=> Creatine. Creatinine + H2O <=> Creatine (R01884, EC 3.5.2.10). Catalysed by creatinine amidohydrolase: GV66_03565.
L-Glutamate 5-semialdehyde <=> L-Glutamate. L-Glutamate 5-semialdehyde + NAD+ + H2O <=> L-Glutamate + NADH + H+ (R00245, EC 1.2.1.88). Catalysed by RHH-type transcriptional regulator, proline utilization regulon repressor / proline dehydrogenase / delta 1-pyrroline-5-carboxylate dehydrogenase: GV66_18755.
3'-Phosphoadenylyl sulfate <=> Adenylyl sulfate. 3'-Phosphoadenylyl sulfate + H2O <=> Adenylyl sulfate + Orthophosphate (R00508, EC 3.1.3.7). Catalysed by 3'(2'), 5'-bisphosphate nucleotidase: GV66_02350; bifunctional oligoribonuclease and PAP phosphatase NrnA: GV66_00225.
Galactitol <=> Galactitol 1-phosphate. Galactitol + Protein N(pi)-phospho-L-histidine <=> Galactitol 1-phosphate + Protein histidine (R05570, EC 2.7.1.200). Catalysed by galactitol PTS system EIIC component: GV66_09195.
D-Galactose <=> D-Tagatose (R13545, EC 5.3.1.4). Catalysed by L-arabinose isomerase: GV66_12080.
UDP-L-arabinose <=> UDP-L-arabinofuranose (R09009, EC 5.4.99.9). Catalysed by UDP-galactopyranose mutase: GV66_06445, GV66_15710.
Arabinan <=> L-Arabinose. Arabinan + H2O <=> Arabinan + L-Arabinose (R01762, EC 3.2.1.55). Catalysed by alpha-L-arabinofuranosidase: GV66_00630, GV66_06835, GV66_21575.
Lactose <=> alpha-D-Glucose + D-Galactose. Lactose + H2O <=> alpha-D-Glucose + D-Galactose (R01678, EC 3.2.1.23). Catalysed by beta-galactosidase: GV66_00730, GV66_01690, GV66_02215, GV66_02875, GV66_03210, GV66_04130, GV66_04615, GV66_05890, GV66_06860, GV66_09075, GV66_09120, GV66_09275, GV66_11075, GV66_14415, GV66_15515, GV66_19920, GV66_21990.
Raffinose <=> Sucrose. Raffinose + H2O <=> D-Galactose + Sucrose (R01103, EC 3.2.1.22). Catalysed by alpha-galactosidase: GV66_03470, GV66_03505.
Melibiose <=> D-Glucose. Melibiose + H2O <=> D-Galactose + D-Glucose (R01101, EC 3.2.1.22). Catalysed by alpha-galactosidase: GV66_03470, GV66_03505.
D-Gal alpha 1->6D-Gal alpha 1->6D-Glucose <=> D-Galactose. D-Gal alpha 1->6D-Gal alpha 1->6D-Glucose + H2O <=> D-Galactose + Melibiose (R05549, EC 3.2.1.22). Catalysed by alpha-galactosidase: GV66_03470, GV66_03505.
Raffinose <=> Stachyose. Stachyose + H2O <=> Raffinose + D-Galactose (R03634, EC 3.2.1.22). Catalysed by alpha-galactosidase: GV66_03470, GV66_03505.
sn-Glycerol 3-phosphate <=> Glycerone phosphate. sn-Glycerol 3-phosphate + NAD+ <=> Glycerone phosphate + NADH + H+ (R00842, EC 1.1.1.94). Catalysed by glycerol-3-phosphate dehydrogenase (NAD(P)+): GV66_21845.
sn-Glycerol 3-phosphate <=> Glycerone phosphate. sn-Glycerol 3-phosphate + NADP+ <=> Glycerone phosphate + NADPH + H+ (R00844, EC 1.1.1.94). Catalysed by glycerol-3-phosphate dehydrogenase (NAD(P)+): GV66_21845.
sn-Glycerol 3-phosphate <=> Glycerol. ATP + Glycerol <=> ADP + sn-Glycerol 3-phosphate (R00847, EC 2.7.1.30). Catalysed by glycerol kinase: GV66_02055.
1,2-Diacyl-sn-glycerol <=> Phosphatidate. ATP + 1,2-Diacyl-sn-glycerol <=> ADP + Phosphatidate (R02240, EC 2.7.1.107). Catalysed by diacylglycerol kinase (ATP): GV66_15075.
N-Acetyl-D-glucosamine 6-phosphate <=> D-Glucosamine 6-phosphate. N-Acetyl-D-glucosamine 6-phosphate + H2O <=> D-Glucosamine 6-phosphate + Acetate (R02059, EC 3.5.1.25). Catalysed by N-acetylglucosamine-6-phosphate deacetylase: GV66_00295, GV66_21985.
N-Acetyl-D-glucosamine 6-phosphate <=> N-Acetylmuramic acid 6-phosphate. (R)-Lactate + N-Acetyl-D-glucosamine 6-phosphate <=> N-Acetylmuramic acid 6-phosphate + H2O (R08555, EC 4.2.1.126). Catalysed by N-acetylmuramic acid 6-phosphate etherase: GV66_13820.
Ethylene glycol <=> Glycolaldehyde. Ethylene glycol + NAD+ <=> Glycolaldehyde + NADH + H+ (R01781, EC 1.1.1.77). Catalysed by lactaldehyde reductase: GV66_05295.
Taurocholate <=> Cholic acid. Taurocholate + H2O <=> Cholic acid + Taurine (R02797, EC 3.5.1.24). Catalysed by choloylglycine hydrolase: GV66_14440.
Glycocholate <=> Cholic acid. Glycocholate + H2O <=> Cholic acid + Glycine (R05835, EC 3.5.1.24). Catalysed by choloylglycine hydrolase: GV66_14440.
Lactosylceramide <=> Globotriaosylceramide. H2O + Globotriaosylceramide <=> D-Galactose + Lactosylceramide (R05961, EC 3.2.1.22). Catalysed by alpha-galactosidase: GV66_03470, GV66_03505.
Globotriaosylceramide <=> Globoside. H2O + Globoside <=> N-Acetyl-D-galactosamine + Globotriaosylceramide (R05963, EC 3.2.1.52). Catalysed by hexosaminidase: GV66_00495, GV66_02880, GV66_05605, GV66_11210, GV66_17495, GV66_18675, GV66_22000, GV66_22010.
GM3 <=> GM2. GM2 + H2O <=> GM3 + N-Acetyl-D-galactosamine (R06004, EC 3.2.1.52). Catalysed by hexosaminidase: GV66_00495, GV66_02880, GV66_05605, GV66_11210, GV66_17495, GV66_18675, GV66_22000, GV66_22010.
4-(4-Deoxy-alpha-D-gluc-4-enuronosyl)-D-galacturonate <=> 5-Dehydro-4-deoxy-D-glucuronate. 4-(4-Deoxy-alpha-D-gluc-4-enuronosyl)-D-galacturonate <=> 2 5-Dehydro-4-deoxy-D-glucuronate (R04382, EC 4.2.2.6). Catalysed by oligogalacturonide lyase: GV66_00970.
5-Dehydro-4-deoxy-D-glucuronate <=> (4S)-4,6-Dihydroxy-2,5-dioxohexanoate (R04383, EC 5.3.1.17). Catalysed by 4-deoxy-L-threo-5-hexosulose-uronate ketol-isomerase: GV66_06170, GV66_09190.
Digalacturonate <=> 4-Deoxy-L-threo-hex-4-enopyranuronate. Digalacturonate <=> 4-Deoxy-L-threo-hex-4-enopyranuronate + D-Galacturonate (R13198, EC 4.2.2.6). Catalysed by oligogalacturonide lyase: GV66_00970.
4-Deoxy-L-threo-hex-4-enopyranuronate <=> 5-Dehydro-4-deoxy-D-glucuronate (R13196, EC 4.2.99.25). Catalysed by unsaturated pyranuronate lyase: GV66_09295.
Cardiolipin <=> Phosphatidylglycerol. 2 Phosphatidylglycerol <=> Cardiolipin + Glycerol (R07390, EC 2.7.8.-). Catalysed by cardiolipin synthase A/B: GV66_09390, GV66_09790.
D-Glucose 6-phosphate <=> D-Glucose. ATP + D-Glucose <=> ADP + D-Glucose 6-phosphate (R00299, EC 2.7.1.2). Catalysed by glucokinase: GV66_01125.
D-Glucose 6-phosphate <=> D-Fructose 6-phosphate (R00771, EC 5.3.1.9). Catalysed by glucose-6-phosphate isomerase: GV66_21850.
D-Glucose 6-phosphate <=> 1D-myo-Inositol 3-phosphate (R07324, EC 5.5.1.4). Catalysed by myo-inositol-1-phosphate synthase: GV66_13940.
Lactosylceramide <=> Glucosylceramide. Lactosylceramide + H2O <=> Glucosylceramide + D-Galactose (R03355, EC 3.2.1.23). Catalysed by beta-galactosidase: GV66_00730, GV66_01690, GV66_02215, GV66_02875, GV66_03210, GV66_04130, GV66_04615, GV66_05890, GV66_06860, GV66_09075, GV66_09120, GV66_09275, GV66_11075, GV66_14415, GV66_15515, GV66_19920, GV66_21990.
Lactosylceramide sulfate <=> Gangliotriaosylceramide-II3 sulfate. Gangliotriaosylceramide-II3 sulfate + H2O <=> Lactosylceramide sulfate + N-Acetyl-D-galactosamine (R12963, EC 3.2.1.52). Catalysed by hexosaminidase: GV66_00495, GV66_02880, GV66_05605, GV66_11210, GV66_17495, GV66_18675, GV66_22000, GV66_22010.
Cys-Gly <=> Glycine + L-Cysteine. Cys-Gly + H2O <=> L-Cysteine + Glycine (R00899, EC 3.4.11.2, 3.4.13.-). Catalysed by aminopeptidase N: GV66_05190; dipeptidase D: GV66_09910, GV66_12365.
R-S-Cysteinylglycine <=> S-Substituted L-cysteine. R-S-Cysteinylglycine + H2O <=> S-Substituted L-cysteine + Glycine (R04951, EC 3.4.11.2, 3.4.13.-). Catalysed by aminopeptidase N: GV66_05190; dipeptidase D: GV66_09910, GV66_12365.
Glutathione disulfide <=> Glutathione. Hydrogen peroxide + 2 Glutathione <=> Glutathione disulfide + 2 H2O (R00274, EC 1.11.1.9). Catalysed by glutathione peroxidase: GV66_18205.
L-Fucose <=> L-Fuculose (R03163, EC 5.3.1.25, 5.3.1.3). Catalysed by L-fucose/D-arabinose isomerase: fucI (GV66_04575).
4-Hydroxy-2-oxoglutarate <=> Glyoxylate. 4-Hydroxy-2-oxoglutarate <=> Pyruvate + Glyoxylate (R00470, EC 4.1.3.42). Catalysed by 2-dehydro-3-deoxyphosphogluconate aldolase / (4S)-4-hydroxy-2-oxoglutarate aldolase: GV66_16725.
L-Asparagine <=> L-Aspartate. ATP + L-Aspartate + Ammonia <=> AMP + Diphosphate + L-Asparagine (R00483, EC 6.3.1.1). Catalysed by aspartate--ammonia ligase: GV66_22055.
L-Asparagine <=> L-Aspartate. L-Asparagine + H2O <=> L-Aspartate + Ammonia (R00485, EC 3.5.1.1). Catalysed by L-asparaginase: ansB (GV66_15265), GV66_21770; L-asparaginase / beta-aspartyl-peptidase: GV66_01110.
L-Asparagine <=> L-Aspartate. ATP + L-Aspartate + L-Glutamine + H2O <=> AMP + Diphosphate + L-Asparagine + L-Glutamate (R00578, EC 6.3.5.4). Catalysed by asparagine synthase (glutamine-hydrolysing): asnB (GV66_21295).
ITP <=> IMP. ITP + H2O <=> IMP + Diphosphate (R00720, EC 3.6.1.66). Catalysed by XTP/dITP diphosphohydrolase: GV66_05925.
ITP <=> IDP. ATP + IDP <=> ADP + ITP (R00722, EC 2.7.4.6). Catalysed by nucleoside-diphosphate kinase: GV66_02555.
Dolichyl phosphate D-mannose <=> GDP-mannose + Dolichyl phosphate. GDP-mannose + Dolichyl phosphate <=> GDP + Dolichyl phosphate D-mannose (R01009, EC 2.4.1.83). Catalysed by dolichol-phosphate mannosyltransferase: GV66_11810.
D-Ribose <=> D-Ribose 5-phosphate. ATP + D-Ribose <=> ADP + D-Ribose 5-phosphate (R01051, EC 2.7.1.15). Catalysed by ribokinase: GV66_05715.
ADP-ribose <=> D-Ribose 5-phosphate. ADP-ribose + H2O <=> AMP + D-Ribose 5-phosphate (R01054, EC 3.6.1.13, 3.6.1.-). Catalysed by ADP-ribose diphosphatase: GV66_17545.
O-Acetyl-L-homoserine <=> L-Homocysteine. O-Acetyl-L-homoserine + Hydrogen sulfide <=> L-Homocysteine + Acetate (R01287, EC 2.5.1.49). Catalysed by O-acetylhomoserine (thiol)-lyase: GV66_03590, GV66_14755.
2-Oxosuccinamate <=> Oxaloacetate. 2-Oxosuccinamate + H2O <=> Oxaloacetate + Ammonia (R00348, EC 3.5.1.3). Catalysed by omega-amidase: GV66_11870.
Acyl-[acyl-carrier protein] <=> trans-2,3-Dehydroacyl-[acyl-carrier protein]. Acyl-[acyl-carrier protein] + NADP+ <=> trans-2,3-Dehydroacyl-[acyl-carrier protein] + NADPH + H+ (R01404, EC 1.3.1.10). Catalysed by enoyl-[acyl-carrier protein] reductase I: GV66_10215.
1,4-beta-D-Xylan <=> D-Xylose. D-Xylose + 1,4-beta-D-Xylan <=> 1,4-beta-D-Xylan + H2O (R01433, EC 3.2.1.37). Catalysed by xylan 1,4-beta-xylosidase: GV66_00190, GV66_00645, GV66_04120, GV66_08820, GV66_09010, GV66_09085, GV66_09235.
2-Dehydro-3-deoxy-D-xylonate <=> Pyruvate. 2-Dehydro-3-deoxy-D-xylonate <=> Pyruvate + Glycolaldehyde (R01782, EC 4.1.2.28). Catalysed by 2-dehydro-3-deoxy-D-pentonate aldolase: GV66_15245.
D-Xylose <=> D-Xylulose (R01432, EC 5.3.1.5). Catalysed by xylose isomerase: GV66_21050.
Cob(I)alamin <=> Cobamide coenzyme. ATP + Cob(I)alamin <=> Triphosphate + Cobamide coenzyme (R01492, EC 2.5.1.17). Catalysed by cob(I)alamin adenosyltransferase: GV66_07815, GV66_17030.
Deoxycytidine <=> dCMP. dCMP + H2O <=> Deoxycytidine + Orthophosphate (R01664, EC 3.1.3.5, 3.1.3.-). Catalysed by 5'-nucleotidase: GV66_00845; 5'/3'-nucleotidase: GV66_09855; pyrimidine 5'-nucleotidase: GV66_09425, GV66_13925.
Butanoylphosphate <=> Butanoic acid. ATP + Butanoic acid <=> ADP + Butanoylphosphate (R01688, EC 2.7.2.7). Catalysed by butyrate kinase: GV66_04830.
Pyridoxal <=> Pyridoxamine. Pyridoxamine + H2O + Oxygen <=> Pyridoxal + Ammonia + Hydrogen peroxide (R01710, EC 1.4.3.5). Catalysed by pyridoxamine 5'-phosphate oxidase: GV66_15415.
Pyridoxal <=> Pyridoxine. Pyridoxine + Oxygen <=> Pyridoxal + Hydrogen peroxide (R01711, EC 1.4.3.5). Catalysed by pyridoxamine 5'-phosphate oxidase: GV66_15415.
(R)-S-Lactoylglutathione <=> (R)-Lactate. (R)-S-Lactoylglutathione + H2O <=> Glutathione + (R)-Lactate (R01736, EC 3.1.2.6). Catalysed by hydroxyacylglutathione hydrolase: GV66_16040.
O-Acetyl-L-homoserine <=> L-Homoserine. Acetyl-CoA + L-Homoserine <=> CoA + O-Acetyl-L-homoserine (R01776, EC 2.3.1.31). Catalysed by homoserine O-succinyltransferase/O-acetyltransferase: GV66_10495.
O-Acetyl-L-homoserine <=> L-Homocysteine. O-Acetyl-L-homoserine + Thiosulfate + Thioredoxin + H+ <=> L-Homocysteine + Sulfite + Thioredoxin disulfide + Acetate (R02026). Catalysed by O-acetylhomoserine (thiol)-lyase: GV66_03590, GV66_14755.
Propane-1,2-diol <=> (S)-Lactaldehyde. Propane-1,2-diol + NAD+ <=> (S)-Lactaldehyde + NADH + H+ (R02257, EC 1.1.1.77). Catalysed by lactaldehyde reductase: GV66_05295.
(S)-Lactaldehyde <=> (S)-Lactate. (S)-Lactaldehyde + NAD+ + H2O <=> (S)-Lactate + NADH + H+ (R01446, EC 1.2.1.22). Catalysed by lactaldehyde dehydrogenase / glycolaldehyde dehydrogenase: GV66_09160.
Nicotinamide-beta-riboside <=> Nicotinamide. Nicotinamide-beta-riboside + Orthophosphate <=> Nicotinamide + alpha-D-Ribose 1-phosphate (R02294, EC 2.4.2.1). Catalysed by purine-nucleoside phosphorylase: GV66_08300.
Nicotinamide-beta-riboside <=> Nicotinamide D-ribonucleotide. Nicotinamide D-ribonucleotide + H2O <=> Nicotinamide-beta-riboside + Orthophosphate (R02323, EC 3.1.3.5). Catalysed by 5'-nucleotidase: GV66_00845; 5'/3'-nucleotidase: GV66_09855.
Nicotinamide D-ribonucleotide <=> NAD+. NAD+ + H2O <=> AMP + Nicotinamide D-ribonucleotide (R00103, EC 3.6.1.22). Catalysed by NAD+ diphosphatase: GV66_15500.
Nicotinamide D-ribonucleotide <=> NAD+. ATP + Nicotinamide D-ribonucleotide <=> Diphosphate + NAD+ (R00137, EC 2.7.7.18). Catalysed by nicotinate-nucleotide adenylyltransferase: GV66_08505.
Nicotinamide D-ribonucleotide <=> Nicotinate D-ribonucleotide. Nicotinamide D-ribonucleotide + H2O <=> Nicotinate D-ribonucleotide + Ammonia (R02322, EC 3.5.1.42). Catalysed by nicotinamide-nucleotide amidase: GV66_17680.
L-Rhamnose <=> L-Rhamnulose (R02437, EC 5.3.1.14). Catalysed by L-rhamnose isomerase: GV66_03155.
L-Rhamnulose <=> L-Rhamnulose 1-phosphate. ATP + L-Rhamnulose <=> ADP + L-Rhamnulose 1-phosphate (R03014, EC 2.7.1.5). Catalysed by rhamnulokinase: GV66_03150.
L-Rhamnulose 1-phosphate <=> Glycerone phosphate. L-Rhamnulose 1-phosphate <=> Glycerone phosphate + (S)-Lactaldehyde (R02263, EC 4.1.2.19). Catalysed by rhamnulose-1-phosphate aldolase: GV66_03165.
Deoxycytidine <=> Deoxyuridine. Deoxycytidine + H2O <=> Deoxyuridine + Ammonia (R02485, EC 3.5.4.5). Catalysed by cytidine deaminase: GV66_12145.
Deoxyuridine <=> dUMP. ATP + Deoxyuridine <=> ADP + dUMP (R02099, EC 2.7.1.21). Catalysed by thymidine kinase: GV66_09410.
Deoxyuridine <=> dUMP. dUMP + H2O <=> Deoxyuridine + Orthophosphate (R02102, EC 3.1.3.5, 3.1.3.-). Catalysed by 5'-nucleotidase: GV66_00845; 5'/3'-nucleotidase: GV66_09855; pyrimidine 5'-nucleotidase: GV66_09425, GV66_13925.
Deoxyuridine <=> Uracil. Deoxyuridine + Orthophosphate <=> Uracil + 2-Deoxy-D-ribose 1-phosphate (R02484, EC 2.4.2.3, 2.4.2.1). Catalysed by uridine phosphorylase: GV66_18990; purine-nucleoside phosphorylase: GV66_08300.
(R)-S-Lactoylglutathione <=> Methylglyoxal. (R)-S-Lactoylglutathione <=> Glutathione + Methylglyoxal (R02530, EC 4.4.1.5). Catalysed by lactoylglutathione lyase: GV66_15645.
beta-D-Fructose 6-phosphate <=> alpha-D-Glucose 6-phosphate. alpha-D-Glucose 6-phosphate <=> beta-D-Fructose 6-phosphate (R02740, EC 5.3.1.9). Catalysed by glucose-6-phosphate isomerase: GV66_21850.
2-Deoxy-D-ribose 5-phosphate <=> D-Glyceraldehyde 3-phosphate. 2-Deoxy-D-ribose 5-phosphate <=> D-Glyceraldehyde 3-phosphate + Acetaldehyde (R01066, EC 4.1.2.4). Catalysed by deoxyribose-phosphate aldolase: GV66_05540.
2-Deoxy-D-ribose 5-phosphate <=> Deoxyribose. 2-Deoxy-D-ribose 5-phosphate + ADP <=> Deoxyribose + ATP (R02750, EC 2.7.1.15). Catalysed by ribokinase: GV66_05715.
3-Oxoacyl-[acyl-carrier protein] <=> (3R)-3-Hydroxyacyl-[acyl-carrier protein]. (3R)-3-Hydroxyacyl-[acyl-carrier protein] + NADP+ <=> 3-Oxoacyl-[acyl-carrier protein] + NADPH + H+ (R02767, EC 1.1.1.100). Catalysed by 3-oxoacyl-[acyl-carrier protein] reductase: GV66_02200, GV66_06785, GV66_17380, GV66_21510.
(3R)-3-Hydroxyacyl-[acyl-carrier protein] <=> trans-2,3-Dehydroacyl-[acyl-carrier protein]. (3R)-3-Hydroxyacyl-[acyl-carrier protein] <=> trans-2,3-Dehydroacyl-[acyl-carrier protein] + H2O (R10208, EC 4.2.1.59). Catalysed by 3-hydroxyacyl-[acyl-carrier-protein] dehydratase: GV66_06710; UDP-3-O-[3-hydroxymyristoyl] N-acetylglucosamine deacetylase / 3-hydroxyacyl-[acyl-carrier-protein] dehydratase: GV66_00550.
UDP-N-acetylmuramoyl-L-alanine <=> UDP-N-acetylmuramoyl-L-alanyl-D-glutamate. ATP + UDP-N-acetylmuramoyl-L-alanine + D-Glutamate <=> ADP + Orthophosphate + UDP-N-acetylmuramoyl-L-alanyl-D-glutamate (R02783, EC 6.3.2.9). Catalysed by UDP-N-acetylmuramoylalanine--D-glutamate ligase: GV66_04375.
UDP-N-acetylmuramoyl-L-alanyl-gamma-D-glutamyl-L-lysine <=> UDPMurNAc(oyl-L-Ala-D-gamma-Glu-L-Lys-D-Ala-D-Ala). ATP + UDP-N-acetylmuramoyl-L-alanyl-gamma-D-glutamyl-L-lysine + D-Alanyl-D-alanine <=> ADP + Orthophosphate + UDPMurNAc(oyl-L-Ala-D-gamma-Glu-L-Lys-D-Ala-D-Ala) (R04573, EC 6.3.2.10). Catalysed by Alr-MurF fusion protein: GV66_08950; UDP-N-acetylmuramoyl-tripeptide--D-alanyl-D-alanine ligase: GV66_02775.
UDPMurNAc(oyl-L-Ala-D-gamma-Glu-L-Lys-D-Ala-D-Ala) <=> MurAc(oyl-L-Ala-D-gamma-Glu-L-Lys-D-Ala-D-Ala)-diphospho-undecaprenol. UDPMurNAc(oyl-L-Ala-D-gamma-Glu-L-Lys-D-Ala-D-Ala) + di-trans,poly-cis-Undecaprenyl phosphate <=> UMP + MurAc(oyl-L-Ala-D-gamma-Glu-L-Lys-D-Ala-D-Ala)-diphospho-undecaprenol (R05629, EC 2.7.8.13). Catalysed by phospho-N-acetylmuramoyl-pentapeptide-transferase: GV66_04370.
MurAc(oyl-L-Ala-D-gamma-Glu-L-Lys-D-Ala-D-Ala)-diphospho-undecaprenol <=> Undecaprenyl-diphospho-N-acetylmuramoyl-(N-acetylglucosamine)-L-alanyl-gamma-D-glutamyl-L-lysyl-D-alanyl-D-alanine. MurAc(oyl-L-Ala-D-gamma-Glu-L-Lys-D-Ala-D-Ala)-diphospho-undecaprenol + UDP-N-acetyl-alpha-D-glucosamine <=> Undecaprenyl-diphospho-N-acetylmuramoyl-(N-acetylglucosamine)-L-alanyl-gamma-D-glutamyl-L-lysyl-D-alanyl-D-alanine + UDP (R05662, EC 2.4.1.227). Catalysed by UDP-N-acetylglucosamine--N-acetylmuramyl-(pentapeptide) pyrophosphoryl-undecaprenol N-acetylglucosamine transferase: GV66_04385.
XTP <=> Xanthosine 5'-phosphate. XTP + H2O <=> Xanthosine 5'-phosphate + Diphosphate (R02720, EC 3.6.1.66). Catalysed by XTP/dITP diphosphohydrolase: GV66_05925.
Pantetheine <=> Pantetheine 4'-phosphate. ATP + Pantetheine <=> ADP + Pantetheine 4'-phosphate (R02971, EC 2.7.1.33). Catalysed by type III pantothenate kinase: GV66_13690; type II pantothenate kinase: GV66_19805.
UDP-N-acetylmuramoyl-L-alanine <=> UDP-N-acetylmuramate. ATP + UDP-N-acetylmuramate + L-Alanine <=> ADP + Orthophosphate + UDP-N-acetylmuramoyl-L-alanine (R03193, EC 6.3.2.8). Catalysed by UDP-N-acetylmuramate--alanine ligase: GV66_04390.
2-Carboxy-2,5-dihydro-5-oxofuran-2-acetate <=> 2-Oxo-2,3-dihydrofuran-5-acetate. 2-Carboxy-2,5-dihydro-5-oxofuran-2-acetate <=> 2-Oxo-2,3-dihydrofuran-5-acetate + CO2 (R03470, EC 4.1.1.44). Catalysed by 4-carboxymuconolactone decarboxylase: GV66_02145, GV66_20170.
2',3'-Cyclic AMP <=> 3'-AMP. 2',3'-Cyclic AMP + H2O <=> 3'-AMP (R03537, EC 3.1.4.16). Catalysed by 2',3'-cyclic-nucleotide 2'-phosphodiesterase / 3'-nucleotidase: GV66_14850.
3'-AMP <=> Adenosine. 3'-AMP + H2O <=> Adenosine + Orthophosphate (R01562, EC 3.1.3.6). Catalysed by 2',3'-cyclic-nucleotide 2'-phosphodiesterase / 3'-nucleotidase: GV66_14850; 5'/3'-nucleotidase: GV66_09855.
2',3'-Cyclic UMP <=> 3'-UMP. 2',3'-Cyclic UMP + H2O <=> 3'-UMP (R03538, EC 3.1.4.16). Catalysed by 2',3'-cyclic-nucleotide 2'-phosphodiesterase / 3'-nucleotidase: GV66_14850.
3'-UMP <=> Uridine. 3'-UMP + H2O <=> Uridine + Orthophosphate (R01877, EC 3.1.3.6). Catalysed by 2',3'-cyclic-nucleotide 2'-phosphodiesterase / 3'-nucleotidase: GV66_14850; 5'/3'-nucleotidase: GV66_09855.
Carbamate <=> Carbamoyl phosphate. ATP + Carbamate <=> ADP + Carbamoyl phosphate (R01395, EC 6.3.5.5). Catalysed by carbamoyl-phosphate synthase large subunit: GV66_02300, GV66_21265, GV66_21480; carbamoyl-phosphate synthase small subunit: GV66_21270.
D-Allose 6-phosphate <=> D-Allulose 6-phosphate (R09030, EC 5.3.1.6). Catalysed by ribose 5-phosphate isomerase B: GV66_12065.
L-Selenocysteine <=> L-Alanine + Hydrogen selenide. L-Selenocysteine + Reduced acceptor <=> Hydrogen selenide + L-Alanine + Acceptor (R03599, EC 4.4.1.16). Catalysed by cysteine desulfurase / selenocysteine lyase: GV66_04635.
Glutaminyl-tRNA <=> L-Glutamine. ATP + L-Glutamine + tRNA(Gln) <=> AMP + Diphosphate + Glutaminyl-tRNA (R03652, EC 6.1.1.18). Catalysed by glutaminyl-tRNA synthetase: GV66_20990.
2',3'-Cyclic CMP <=> 3'-CMP. 2',3'-Cyclic CMP + H2O <=> 3'-CMP (R03929, EC 3.1.4.16). Catalysed by 2',3'-cyclic-nucleotide 2'-phosphodiesterase / 3'-nucleotidase: GV66_14850.
3'-CMP <=> Cytidine. 3'-CMP + H2O <=> Cytidine + Orthophosphate (R02370, EC 3.1.3.6). Catalysed by 2',3'-cyclic-nucleotide 2'-phosphodiesterase / 3'-nucleotidase: GV66_14850; 5'/3'-nucleotidase: GV66_09855.
2-Aminoethylphosphonate <=> Phosphonoacetaldehyde. 2-Aminoethylphosphonate + Pyruvate <=> Phosphonoacetaldehyde + L-Alanine (R04152, EC 2.6.1.37). Catalysed by 2-aminoethylphosphonate-pyruvate transaminase: GV66_15965.
Globoside <=> alpha-D-Galactosyl-(1->4)-beta-D-galactosyl-(1->4)-beta-D-glucosyl-(1<->1)-ceramide. alpha-D-Galactosyl-(1->4)-beta-D-galactosyl-(1->4)-beta-D-glucosyl-(1<->1)-ceramide + N-Acetyl-D-galactosamine <=> Globoside + H2O (R04184, EC 3.2.1.52). Catalysed by hexosaminidase: GV66_00495, GV66_02880, GV66_05605, GV66_11210, GV66_17495, GV66_18675, GV66_22000, GV66_22010.
alpha-D-Galactosyl-(1->4)-beta-D-galactosyl-(1->4)-beta-D-glucosyl-(1<->1)-ceramide <=> Lactosylceramide. alpha-D-Galactosyl-(1->4)-beta-D-galactosyl-(1->4)-beta-D-glucosyl-(1<->1)-ceramide + H2O <=> D-Galactose + Lactosylceramide (R03618, EC 3.2.1.22). Catalysed by alpha-galactosidase: GV66_03470, GV66_03505.
N-Acetyl-D-galactosaminyl-(N-acetylneuraminyl)-D-galactosyl-D-glucosylceramide <=> GM3. N-Acetyl-D-galactosaminyl-(N-acetylneuraminyl)-D-galactosyl-D-glucosylceramide + H2O <=> GM3 + N-Acetyl-D-galactosamine (R04586, EC 3.2.1.52). Catalysed by hexosaminidase: GV66_00495, GV66_02880, GV66_05605, GV66_11210, GV66_17495, GV66_18675, GV66_22000, GV66_22010.
GM3 <=> Lactosylceramide. Lactosylceramide + N-Acetylneuraminate <=> GM3 + H2O (R03491, EC 3.2.1.18). Catalysed by sialidase-1: GV66_22035.
L-Selenocystathionine <=> Selenohomocysteine. L-Selenocystathionine + H2O <=> Selenohomocysteine + Ammonia + Pyruvate (R04941, EC 4.4.1.13). Catalysed by cysteine-S-conjugate beta-lyase: GV66_10655, GV66_20185.
L-Selenomethionine <=> Selenomethionyl-tRNA(Met). ATP + L-Selenomethionine + tRNA(Met) <=> AMP + Diphosphate + Selenomethionyl-tRNA(Met) (R04773, EC 6.1.1.10). Catalysed by methionyl-tRNA synthetase: GV66_07460.
GA2 <=> Lactosylceramide. GA2 + H2O <=> Lactosylceramide + N-Acetyl-D-galactosamine (R03492, EC 3.2.1.52). Catalysed by hexosaminidase: GV66_00495, GV66_02880, GV66_05605, GV66_11210, GV66_17495, GV66_18675, GV66_22000, GV66_22010.
2',3'-Cyclic GMP <=> Guanosine 3'-phosphate. 2',3'-Cyclic GMP + H2O <=> Guanosine 3'-phosphate (R05135, EC 3.1.4.16). Catalysed by 2',3'-cyclic-nucleotide 2'-phosphodiesterase / 3'-nucleotidase: GV66_14850.
Guanosine 3'-phosphate <=> Guanosine. Guanosine 3'-phosphate + H2O <=> Guanosine + Orthophosphate (R02148, EC 3.1.3.6). Catalysed by 2',3'-cyclic-nucleotide 2'-phosphodiesterase / 3'-nucleotidase: GV66_14850; 5'/3'-nucleotidase: GV66_09855.
L-Allothreonine <=> Glycine. L-Allothreonine <=> Glycine + Acetaldehyde (R06171, EC 4.1.2.48). Catalysed by threonine aldolase: GV66_08785.
(R)-Lipoate <=> Lipoyl-AMP. ATP + (R)-Lipoate <=> Diphosphate + Lipoyl-AMP (R07770, EC 6.3.1.20). Catalysed by lipoate---protein ligase: GV66_10525.
Linamarin <=> Acetone cyanohydrin. Linamarin + H2O <=> Acetone cyanohydrin + beta-D-Glucose (R10040, EC 3.2.1.21). Catalysed by beta-glucosidase: GV66_00745, GV66_05835, GV66_06195.
Propan-2-ol <=> Acetone. Propan-2-ol + NAD+ <=> Acetone + NADH + H+ (R10703, EC 1.1.1.-). Catalysed by alcohol dehydrogenase: GV66_19445.
L-Allothreonine <=> L-2-Amino-3-oxobutanoic acid. L-Allothreonine + NADP+ <=> L-2-Amino-3-oxobutanoic acid + NADPH + H+ (R10851, EC 1.1.1.381). Catalysed by 3-hydroxy acid dehydrogenase / malonic semialdehyde reductase: GV66_12965.
(S)-2-Aminobutanoate <=> 2-Oxobutanoate. (S)-2-Aminobutanoate + 2-Oxoglutarate <=> 2-Oxobutanoate + L-Glutamate (R10991, EC 2.6.1.42). Catalysed by branched-chain amino acid aminotransferase: GV66_01505.
(R)-Lipoate <=> Enzyme N6-(lipoyl)lysine. ATP + (R)-Lipoate + [Lipoyl-carrier protein]-L-lysine <=> Protein N6-(lipoyl)lysine + AMP + Diphosphate (R11143, EC 6.3.1.20). Catalysed by lipoate---protein ligase: GV66_10525.
H. pylori KDO2-lipid IVA <=> Stearoyl-KDO2-lipid IVA. Octadecanoyl-[acyl-carrier protein] + H. pylori KDO2-lipid IVA <=> Stearoyl-KDO2-lipid IVA + Acyl-carrier protein (R12193, EC 2.3.1.-). Catalysed by Kdo2-lipid IVA lauroyltransferase/acyltransferase: GV66_06450.
(R)-Lipoate <=> Lipoylprotein. ATP + (R)-Lipoate + Glycine cleavage system H <=> Lipoylprotein + AMP + Diphosphate (R12433, EC 6.3.1.20). Catalysed by lipoate---protein ligase: GV66_10525.
Dihydrolipoate <=> Dihydrolipoyl-AMP. ATP + Dihydrolipoate <=> Dihydrolipoyl-AMP + Diphosphate (R12434). Catalysed by lipoate---protein ligase: GV66_10525.
Daidzin <=> Daidzein. Daidzin + H2O <=> Daidzein + beta-D-Glucose (R13051, EC 3.2.1.21). Catalysed by beta-glucosidase: GV66_00745, GV66_05835, GV66_06195.
Acyl-[acyl-carrier protein] + Malonyl-[acyl-carrier protein] <=> 3-Oxoacyl-[acyl-carrier protein] + CO2 + Acyl-carrier protein (R02768, EC 2.3.1.179, 2.3.1.41). Catalysed by 3-oxoacyl-[acyl-carrier-protein] synthase I: GV66_06740, GV66_06750, GV66_06780; 3-oxoacyl-[acyl-carrier-protein] synthase II: GV66_06580.

Other genes on the map:
GV66_15915: ATP synthase subunit A [K02108]
GV66_15925: ATP synthase subunit B [K02109]
GV66_15920: ATP synthase subunit C [K02110]
GV66_15935: ATP F0F1 synthase subunit alpha [K02111; EC 7.1.2.2, 7.2.2.1]
GV66_15900: ATP synthase subunit beta [K02112; EC 7.1.2.2, 7.2.2.1]
GV66_15930: ATP synthase F0F1 subunit delta [K02113]
GV66_15905: ATP synthase subunit epsilon [K02114]
GV66_15940: ATP F0F1 synthase subunit gamma [K02115]
GV66_18490: ATP synthase subunit A [K02117; EC 7.1.2.2, 7.2.2.1]
GV66_18485: ATP synthase subunit B [K02118]
GV66_18480: ATP synthase subunit D [K02120]
GV66_18500: ATP synthase subunit E [K02121]
GV66_18475: ATP synthase subunit I [K02123]
GV66_18470: ATP synthase subunit K [K02124]
nagB (GV66_21905): glucosamine-6-phosphate deaminase [K02564; EC 3.5.99.6]
GV66_21910: glucosamine-6-phosphate deaminase [K02564; EC 3.5.99.6]
GV66_04360: penicillin-binding protein [K03587; EC 3.4.16.4]
GV66_13410: penicillin-binding protein [K03587; EC 3.4.16.4]
GV66_18025: peptidoglycan transglycosylase [K03814; EC 2.4.99.28]
GV66_16080: NADH dehydrogenase [K03885; EC 1.6.5.9]
GV66_17980: penicillin-binding protein [K05366; EC 2.4.99.28, 3.4.16.4]
GV66_09360: penicillin-binding protein [K05515; EC 3.4.16.4]
GV66_06165: peptidase M15 [K07259; EC 3.4.16.4, 3.4.21.-]

Modules complete in this genome:
Lysine biosynthesis, DAP dehydrogenase pathway, aspartate => lysine (M00526)
Lysine biosynthesis, DAP aminotransferase pathway, aspartate => lysine (M00527)
Valine/isoleucine biosynthesis, pyruvate => valine / 2-oxobutanoate => isoleucine (M00019)
Serine biosynthesis, glycerate-3P => serine (M00020)
Cysteine biosynthesis, serine => cysteine (M00021)
Tryptophan biosynthesis, chorismate => tryptophan (M00023)
Riboflavin biosynthesis, plants and bacteria, GTP => riboflavin/FMN/FAD (M00125)
Tetrahydrofolate biosynthesis, GTP => THF (M00126)
Histidine biosynthesis, PRPP => histidine (M00026)
Adenine ribonucleotide biosynthesis, IMP => ADP,ATP (M00049)
Guanine ribonucleotide biosynthesis, IMP => GDP,GTP (M00050)
De novo pyrimidine biosynthesis, glutamine (+ PRPP) => UMP (M00051)
Pyrimidine ribonucleotide biosynthesis, UMP => UDP/UTP,CDP/CTP (M00052)
Deoxyribonucleotide biosynthesis, ADP/GDP/CDP/UDP => dATP/dGTP/dCTP/dUTP (M00053)
beta-Oxidation, acyl-CoA synthesis (M00086)
CMP-KDO biosynthesis, ribulose-5P => CMP-KDO (M00063)
C1-unit interconversion, prokaryotes (M00140)
Histidine degradation, histidine => N-formiminoglutamate => glutamate (M00045)
Citrate cycle, first carbon oxidation, oxaloacetate => 2-oxoglutarate (M00010)
Glycolysis, core module involving three-carbon compounds (M00002)
Gluconeogenesis, oxaloacetate => fructose-6P (M00003)
Pentose phosphate pathway (Pentose phosphate cycle) (M00004)
PRPP biosynthesis, ribose-5P => PRPP (M00005)
Pentose phosphate pathway, oxidative phase, glucose-6P => ribulose-5P (M00006)
Glycolysis (Embden-Meyerhof pathway), glucose => pyruvate (M00001)
NAD biosynthesis, aspartate => quinolinate => NAD (M00115)
Pantothenate biosynthesis, valine/L-aspartate => pantothenate (M00119)
Pentose phosphate pathway, non-oxidative phase, fructose-6P => ribose-5P (M00007)
Proline biosynthesis, glutamate => proline (M00015)
Coenzyme A biosynthesis, pantothenate => CoA (M00120)
Cobalamin biosynthesis, cobyrinate a,c-diamide => cobalamin (M00122)
Biotin biosynthesis, pimeloyl-ACP/CoA => biotin (M00123)
Isoleucine biosynthesis, pyruvate => 2-oxobutanoate (M00535)
Glycine cleavage system (M00621)
Isoleucine biosynthesis, threonine => 2-oxobutanoate => isoleucine (M00570)
Pimeloyl-ACP biosynthesis, BioC-BioH pathway, malonyl-ACP => pimeloyl-ACP (M00572)
Galacturonate degradation, bacteria, galacturonate => pyruvate + glyceraldehyde-3P (M00631)
F-type ATPase, prokaryotes and chloroplasts (M00157)
Phosphate acetyltransferase-acetate kinase pathway, acetyl-CoA => acetate (M00579)
Leucine biosynthesis, 2-oxoisovalerate => 2-oxoisocaproate (M00432)
Fatty acid biosynthesis, elongation (M00083)
Pyruvate oxidation, pyruvate => acetyl-CoA (M00307)
Phosphatidylethanolamine (PE) biosynthesis, PA => PS => PE (M00093)
CAM (Crassulacean acid metabolism), light (M00169)
Glycogen degradation, glycogen => glucose-6P (M00855)
dTDP-L-Rha biosynthesis, Glc-1P => dTDP-L-Rha (M00793)
Lipoic acid biosynthesis, plants and bacteria, octanoyl-ACP => dihydrolipoyl-E2/H (M00881)
Proline degradation, proline => glutamate (M00970)
GDP-L-Fuc biosynthesis, GDP-Man => GDP-L-Fuc (M01016)
UDP-GalNAcA biosynthesis, UDP-GlcNAc => UDP-GalNAcA (M01036)
PreQ1 biosynthesis, GTP => 7-Aminomethyl-7-deazaguanine (M00988)
GDP-D-Rha4N biosynthesis, Fru-6P => GDP-D-Rha4N (M01006)
CMP-Leg5Ac7Ac biosynthesis, UDP-BacNAc4NAc => CMP-Leg5Ac7Ac (M01011)
UDP-Galf biosynthesis, UDP-Glc => UDP-Galf (M01004)
GDP-L-Fuc biosynthesis, L-Fuc => GDP-L-Fuc (M01001)
GDP-Man biosynthesis, Fru-6P => GDP-Man (M01000)
